AGORA2 Enterococcus faecium UAA715: Glyoxylate and dicarboxylate metabolism
Organism: Enterococcus faecium UAA715
3 reactions and 2 genes.

1. lacaldehyde reductase (S-propane-1,2-diol forming) (LCARS), EC 1.1.1.77
   H+ + (S)-lactaldehyde + NADH ⇌ (S)-propane-1,2-diol + NAD+  (cytosol)
   Genes: SIY_RS04690
   Rhea 15936; KEGG R02258; MetaNetX MNXR95714

2. tartronate semialdehyde reductase irreversible (TRSAR)
   2-Hydroxy-3-oxopropanoate + H+ + NADH → D-glycerate + NAD+  (cytosol)
   Genes: SIY_RS12080

3. tartronate semialdehyde reductase, NADP (TRSARry), EC 1.1.1.60
   2-Hydroxy-3-oxopropanoate + H+ + NADPH ⇌ D-glycerate + NADP+  (cytosol)
   Genes: SIY_RS12080
   MetaNetX MNXR6034